The Consensus Genome-Scale Metabolic Model of Yeast (hongzhonglu/digital_cell_course): Citrate cycle (TCA cycle)
Organism: Saccharomyces cerevisiae S288C
19 reactions and 25 genes.

1. citrate to cis-aconitate(3-), cytoplasmic, EC 4.2.1.3
   citrate ⇌ cis-aconitate + H2O  (cytoplasm)
   Genes: ACO1 [YLR304C]
   Evidence: PMID 15975908
   KEGG R01325; MetaNetX MNXR95386

2. cis-aconitate(3-) to isocitrate, EC 4.2.1.3
   cis-aconitate + H2O ⇌ isocitrate  (cytoplasm)
   Genes: ACO1 [YLR304C]
   Evidence: PMID 15975908
   KEGG R01900; MetaNetX MNXR95387

3. isocitrate dehydrogenase (NADP), EC 1.1.1.42
   isocitrate + NADP(+) ⇌ 2-oxoglutarate + CO2 + NADPH  (cytoplasm)
   Genes: IDP2 [YLR174W]
   Evidence: PMID 9175438
   KEGG R00267; MetaNetX MNXR100781

4. fumarase, cytoplasmic, EC 4.2.1.2
   fumarate + H2O ⇌ (S)-malate  (cytoplasm)
   Genes: FUM1 [YPL262W]
   Evidence: PMID 11585823, 20231875
   KEGG R01082; MetaNetX MNXR99705

5. malate dehydrogenase, cytoplasmic, EC 1.1.1.37
   (S)-malate + NAD ⇌ H+ + NADH + oxaloacetate  (cytoplasm)
   Genes: MDH2 [YOL126C]
   Evidence: PMID 11914276
   KEGG R00342; MetaNetX MNXR101439

6. malate dehydrogenase, peroxisomal, EC 1.1.1.37
   (S)-malate + NAD ⇌ H+ + NADH + oxaloacetate  (peroxisome)
   Genes: MDH3 [YDL078C]
   Evidence: PMID 9175438
   KEGG R00342; MetaNetX MNXR101439

7. citrate synthase, peroxisomal, EC 2.3.3.16
   acetyl-CoA + H2O + oxaloacetate → citrate + CoA + H+  (peroxisome)
   Genes: CIT2 [YCR005C]
   Evidence: PMID 10587442
   KEGG R00351; MetaNetX MNXR96920

8. cis-aconitate(3-) to isocitrate, EC 4.2.1.3
   cis-aconitate + H2O ⇌ isocitrate  (mitochondrion)
   Genes: ACO1 [YLR304C]
   Evidence: PMID 21623372
   KEGG R01900; MetaNetX MNXR95387

9. isocitrate dehydrogenase (NAD+), EC 1.1.1.41
   isocitrate + NAD → 2-oxoglutarate + CO2 + NADH  (mitochondrion)
   Genes: IDH1 [YNL037C] and IDH2 [YOR136W]
   Evidence: PMID 1644826
   KEGG R00709; MetaNetX MNXR100782

10. oxoglutarate dehydrogenase (lipoamide), EC 1.2.4.2, 1.8.1.4, 2.3.1.61
   2-oxoglutarate + H+ + lipoamide → CO2 + S(8)-succinyldihydrolipoamide  (mitochondrion)
   Genes: (KGD2 [YDR148C] and LPD1 [YFL018C] and KGD1 [YIL125W] and KGD4 [YFR049W]) or (KGD2 [YDR148C] and LPD1 [YFL018C] and KGD1 [YIL125W])
   Evidence: PMID 10224250
   KEGG R01700; MetaNetX MNXR95657

11. oxoglutarate dehydrogenase (dihydrolipoamide S-succinyltransferase), EC 1.2.4.2, 1.8.1.4, 2.3.1.61
   CoA + S(8)-succinyldihydrolipoamide → dihydrolipoamide + succinyl-CoA  (mitochondrion)
   Genes: (KGD2 [YDR148C] and LPD1 [YFL018C] and KGD1 [YIL125W] and KGD4 [YFR049W]) or (KGD2 [YDR148C] and LPD1 [YFL018C] and KGD1 [YIL125W])
   Evidence: PMID 2178788
   KEGG R02570; MetaNetX MNXR95656

12. succinate-CoA ligase (ADP-forming), EC 6.2.1.5
   ADP + phosphate + succinyl-CoA → ATP + CoA + succinate  (mitochondrion)
   Genes: LSC2 [YGR244C] and LSC1 [YOR142W]
   Evidence: PMID 9874242
   KEGG R00405; MetaNetX MNXR104635

13. fumarate reductase, EC 1.3.1.6
   FADH2 + fumarate ⇌ FAD + H+ + succinate  (mitochondrion)
   Genes: FRD1 [YEL047C]
   Evidence: PMID 22672422, 8946166, 9587404
   KEGG R00408; MetaNetX MNXR99636
   Note: model.S(606,350) curated (PR #222)

14. succinate dehydrogenase (ubiquinone-6), EC 1.3.5.1
   succinate + ubiquinone-6 ⇌ fumarate + ubiquinol-6  (mitochondrion)
   Genes: (SDH4 [YDR178W] and SDH9 [YJL045W] and SDH3 [YKL141W] and SDH2 [YLL041C]) or (SDH4 [YDR178W] and SDH3 [YKL141W] and SDH1 [YKL148C] and SDH2 [YLL041C]) or (SHH4 [YLR164W] and SDH9 [YJL045W] and SDH3 [YKL141W] and SDH2 [YLL041C])
   Evidence: PMID 9929002
   MetaNetX MNXR104627

15. fumarase, EC 4.2.1.2
   fumarate + H2O ⇌ (S)-malate  (mitochondrion)
   Genes: FUM1 [YPL262W]
   Evidence: PMID 9627400
   KEGG R01082; MetaNetX MNXR99705

16. malate dehydrogenase, EC 1.1.1.37
   (S)-malate + NAD ⇌ H+ + NADH + oxaloacetate  (mitochondrion)
   Genes: MDH1 [YKL085W]
   Evidence: PMID 9175438
   KEGG R00342; MetaNetX MNXR101439

17. citrate synthase, EC 2.3.3.1
   acetyl-CoA + H2O + oxaloacetate → citrate + CoA + H+  (mitochondrion)
   Genes: CIT1 [YNR001C] or CIT3 [YPR001W]
   Evidence: PMID 9140965
   KEGG R00351; MetaNetX MNXR96920

18. citrate to cis-aconitate(3-), EC 4.2.1.3
   citrate ⇌ cis-aconitate + H2O  (mitochondrion)
   Genes: ACO1 [YLR304C]
   Evidence: PMID 21623372
   KEGG R01325; MetaNetX MNXR95386

19. isocitrate dehydrogenase, EC 1.1.1.42
   isocitrate + NADP(+) → 2-oxoglutarate + CO2 + NADPH  (mitochondrion)
   Genes: IDP1 [YDL066W]
   Evidence: PMID 1989987, 8099357
   KEGG R00267; MetaNetX MNXR100781

Genes: ACO1, CIT1, CIT3, CIT2, FUM1, FRD1, IDH1, IDH2, IDP2, MDH1, MDH2, MDH3, KGD2, LPD1, KGD1, KGD4, SDH4, SDH9, SDH3, SDH2, SDH1, SHH4, LSC2, LSC1, IDP1